One subsystem of AGORA2 Enterococcus faecalis T20, a genome-scale metabolic model of Enterococcus faecalis T20, version 2.01: 5 reactions and 5 genes.

reaction | equation | compartment | EC | gene rule | PMID
Hydroxymethylglutaryl CoA synthase | CoA + H+ + Hydroxymethylglutaryl-CoA <=> Acetoacetyl-CoA + Acetyl-CoA + H2O | cytosol | 2.3.3.10 | WMA_RS08790 | -
Mevalonate Kinase (ATP) Cytosol | ATP + (R)-mevalonate => (R)-5-phosphonatomevalonate(3-) + ADP + H+ | cytosol | - | WMA_RS06480 | -
Phosphomevalonate Kinase, Cytosol | (R)-5-phosphonatomevalonate(3-) + ATP => (R)-5-Diphosphomevalonate + ADP | cytosol | - | WMA_RS06470 | -
Diphosphomevalonate Decarboxylase, Cytosol | (R)-5-Diphosphomevalonate + ATP => ADP + CO2 + Isopentenyl diphosphate + phosphate | cytosol | - | WMA_RS06475 | -
Isopentenyl-Diphosphate D-Isomerase | Isopentenyl diphosphate <=> Dimethylallyl diphosphate | cytosol | 5.3.3.2 | WMA_RS06465 | -

Genes: WMA_RS06475, WMA_RS08790, WMA_RS06465, WMA_RS06480, WMA_RS06470

Subsystem: Squalene and cholesterol synthesis